Path2Models BMID000000142041: Cyanoamino acid metabolism
Organism: Streptococcus pneumoniae (strain AP200)
5 reactions and 12 genes.
The model assigns no subsystems; reactions are grouped by the KEGG pathway of their KEGG reaction, so a group may be only a fragment of its pathway. Arrows are two-way because the pipeline did not curate directions.

- (6R)-5,10-methylenetetrahydrofolate + H2O + glycine <-> L-serine + (6S)-5,6,7,8-tetrahydrofolate in the intracellular. 5,10-Methylenetetrahydrofolate:glycine hydroxymethyltransferase (EC 2.1.2.1), encoded by SPAP_1174 or MetaCyc_GHDB_1172_MONOMER. KEGG R00945.
- H2O + linamarin <-> beta-D-glucose + 2-hydroxy-2-methylpropanenitrile in the intracellular. RXN-5341.c (EC 3.2.1.21), encoded by MetaCyc_GHDB_313_MONOMER or MetaCyc_GHDB_481_MONOMER or MetaCyc_GHDB_568_MONOMER or MetaCyc_GHDB_710_MONOMER or MetaCyc_GHDB_1211_MONOMER or MetaCyc_GHDB_2046_MONOMER. KEGG R10040.
- beta-D-glucose + (2R)-2-hydroxy-2-methylbutanenitrile <-> lotaustralin + H2O in the intracellular. RXN-9674.c (EC 3.2.1.21), encoded by MetaCyc_GHDB_313_MONOMER or MetaCyc_GHDB_481_MONOMER or MetaCyc_GHDB_568_MONOMER or MetaCyc_GHDB_710_MONOMER or MetaCyc_GHDB_1211_MONOMER or MetaCyc_GHDB_2046_MONOMER. KEGG R10039.
- H(+) + diphosphate(3-) + AMP + L-asparagine zwitterion <-> NH4(+) + ATP + L-aspartate(1-) in the intracellular. L-aspartate:ammonia ligase (AMP-forming) (EC 6.3.1.1, 6.3.5.4), encoded by SPAP_1982 or SPAP_2010 or MetaCyc_GHDB_1979_MONOMER. KEGG R00483.
- NH4(+) + L-aspartate(1-) <-> L-asparagine zwitterion + H2O in the intracellular. L-Asparagine amidohydrolase (EC 3.5.1.1, 3.5.1.38, 3.5.5.4), encoded by SPAP_2010 or SPAP_1982 or MetaCyc_GHDB_2007_MONOMER. KEGG R00485.